# Metabolic pathways - Esox lucius (northern pike) (part 3 of 13)
KEGG pathway els01100
Organism: Esox lucius (northern pike) (Eukaryotes > Animals > Fishes > other Teleostei)
Genes are placed on KEGG's reference pathway by orthology. The organism may not use every step.

N-glycan biosynthesis, complex type (module M00075, complete in this genome)
2. (GlcNAc)3 (Man)3 (Asn)1 <=> (GlcNAc)4 (Man)3 (Asn)1. UDP-N-acetyl-D-glucosamine + G00014 <=> UDP + G00015 (R05985, EC 2.4.1.143). Catalysed by alpha-1,6-mannosyl-glycoprotein beta-1,2-N-acetylglucosaminyltransferase: si:ch73-91k6.2 (105017600), mgat2 (105030576).
3. (GlcNAc)4 (Man)3 (Asn)1 <=> (GlcNAc)5 (Man)3 (Asn)1. UDP-N-acetyl-D-glucosamine + G00015 <=> UDP + G00019 (R05986, EC 2.4.1.144). Catalysed by beta-1,4-mannosyl-glycoprotein beta-1,4-N-acetylglucosaminyltransferase: mgat3a (105029655), mgat3b (105031194).
4. From the product of step 2: (GlcNAc)4 (Man)3 (Asn)1 <=> (GlcNAc)5 (Man)3 (Asn)1. UDP-N-acetyl-D-glucosamine + G00015 <=> UDP + G00020 (R05987, EC 2.4.1.145). Catalysed by alpha-1,3-mannosylglycoprotein beta-1,4-N-acetylglucosaminyltransferase A/B: mgat4a (105016611), mgat4b (105028378), zgc:154054 (105029135).
5. (GlcNAc)5 (Man)3 (Asn)1 <=> (GlcNAc)6 (Man)3 (Asn)1. UDP-N-acetyl-D-glucosamine + G00020 <=> UDP + G00021 (R05991, EC 2.4.1.155). Catalysed by alpha-1,3(6)-mannosylglycoprotein beta-1,6-N-acetyl-glucosaminyltransferase: mgat5 (105019667); mannosyl alpha-1,6-glycoprotein beta-1,6-N-acetyl-glucosaminyltransferase, isozyme B: 105012891, 105021617.
6. (GlcNAc)6 (Man)3 (Asn)1 <=> (GlcNAc)7 (Man)3 (Asn)1. UDP-N-acetyl-D-glucosamine + G00021 <=> UDP + G00022 (R05992, EC 2.4.1.201). Catalysed by alpha-1,3-mannosylglycoprotein beta-1,4-N-acetylglucosaminyltransferase C: 105007116, mgat4c (105026418), 105030750.
7. From the product of step 2: (GlcNAc)4 (Man)3 (Asn)1 <=> Core fucose. GDP-L-fucose + G00015 <=> GDP + Core fucose (R05988, EC 2.4.1.68). Catalysed by glycoprotein 6-alpha-L-fucosyltransferase: fut8b (105017704), fut8a (105026064).
8. Core fucose <=> (Gal)2 (GlcNAc)4 (LFuc)1 (Man)3 (Asn)1. 2 UDP-D-galactose + Core fucose <=> 2 UDP + G00017 (R05989, EC 2.4.1.38). Catalysed by beta-1,4-galactosyltransferase 1: b4galt1l (105007535), 105008881, 105009278, 105021088, 105022911, 105022912, 106024204; beta-1,4-galactosyltransferase 2: b4galt2 (105022694); beta-1,4-galactosyltransferase 3: b4galt3 (105006928), si:dkey-199f5.8 (105031107).
9. (Gal)2 (GlcNAc)4 (LFuc)1 (Man)3 (Asn)1 <=> DS 3. 2 CMP-N-acetylneuraminate + G00017 <=> 2 CMP + DS 3 (R05990, EC 2.4.3.1). Catalysed by beta-galactoside alpha-2,6-sialyltransferase (sialyltransferase 1): st6gal1 (105009022).

Adenine ribonucleotide degradation, AMP => Urate (module M00958, complete in this genome)
1. AMP <=> IMP. AMP + H2O <=> IMP + Ammonia (R00181, EC 3.5.4.6). Catalysed by AMP deaminase: ampd2b (105013494).
2. IMP <=> Inosine. IMP + H2O <=> Inosine + Orthophosphate (R01126, EC 3.1.3.5). Catalysed by 5'-nucleotidase: nt5m (105005627), nt5c1aa (105006282), nt5c2a (105008017), nt5c2b (105012232), nt5c2l1 (105014979), 105015617, nt5c1bb (105017564), 105023353, 105028875, 114839875; 5'-nucleotidase: nt5e (105017847).
3. From the substrate of step 1: AMP <=> Adenosine. AMP + H2O <=> Adenosine + Orthophosphate (R00183, EC 3.1.3.5). Catalysed by 5'-nucleotidase: nt5m, nt5c1aa, nt5c2a, nt5c2b, nt5c2l1, 105015617, nt5c1bb, 105023353, 105028875, 114839875; 5'-nucleotidase: nt5e.
4. Adenosine <=> Inosine. Adenosine + H2O <=> Inosine + Ammonia (R01560, EC 3.5.4.4). Catalysed by adenosine deaminase: ada (105013589); purine-nucleoside/S-methyl-5'-thioadenosine phosphorylase / adenosine deaminase: lacc1; adenosine deaminase CECR1: ada2a (105018111), ada2b (105030148).
5. Inosine <=> Hypoxanthine. Inosine + Orthophosphate <=> Hypoxanthine + alpha-D-Ribose 1-phosphate (R01863, EC 2.4.2.1). Catalysed by purine-nucleoside phosphorylase: pnp4a (105017069), pnp4b (105019174), 105022843, pnp6 (105023463), 105030127, 105030128; purine-nucleoside/S-methyl-5'-thioadenosine phosphorylase / adenosine deaminase: lacc1.
6. Hypoxanthine <=> Xanthine. Hypoxanthine + NAD+ + H2O <=> Xanthine + NADH + H+ (R01768, EC 1.17.1.4). Catalysed by xanthine dehydrogenase/oxidase: xdh (105031569). Alternatively: Hypoxanthine + Oxygen + H2O <=> Xanthine + Hydrogen peroxide (R01769, EC 1.17.3.2). Catalysed by xanthine dehydrogenase/oxidase: xdh.
7. Xanthine <=> Urate. Xanthine + NAD+ + H2O <=> Urate + NADH + H+ (R02103, EC 1.17.1.4). Catalysed by xanthine dehydrogenase/oxidase: xdh. Alternatively: Xanthine + H2O + Oxygen <=> Urate + Hydrogen peroxide (R02107, EC 1.17.3.2). Catalysed by xanthine dehydrogenase/oxidase: xdh.

Deoxyribonucleotide biosynthesis, ADP/GDP/CDP/UDP => dATP/dGTP/dCTP/dUTP (module M00053, complete in this genome)
1. ADP <=> dADP. dADP + Thioredoxin disulfide + H2O <=> Thioredoxin + ADP (R02017, EC 1.17.4.1). Catalysed by ribonucleoside-diphosphate reductase subunit M1: rrm1 (105023907); ribonucleoside-diphosphate reductase subunit M2: rrm2 (105017811), rrm2b (105027716).
2. dADP <=> dATP. ATP + dADP <=> ADP + dATP (R01137, EC 2.7.4.6). Catalysed by nucleoside-diphosphate kinase: nme4 (105006448), nme7 (105011333), nme3 (105012832), 105013282, nme2a (105023055), nme6 (105028625); adenylate/nucleoside-diphosphate kinase: ak9 (105017495).
3. New starting compound: GDP <=> dGDP. dGDP + Thioredoxin disulfide + H2O <=> GDP + Thioredoxin (R02019, EC 1.17.4.1). Catalysed by ribonucleoside-diphosphate reductase subunit M1: rrm1; ribonucleoside-diphosphate reductase subunit M2: rrm2, rrm2b.
4. dGDP <=> dGTP. ATP + dGDP <=> ADP + dGTP (R01857, EC 2.7.4.6). Catalysed by nucleoside-diphosphate kinase: nme4, nme7, nme3, 105013282, nme2a, nme6; adenylate/nucleoside-diphosphate kinase: ak9.
5. New starting compound: CDP <=> dCDP. dCDP + Thioredoxin disulfide + H2O <=> Thioredoxin + CDP (R02024, EC 1.17.4.1). Catalysed by ribonucleoside-diphosphate reductase subunit M1: rrm1; ribonucleoside-diphosphate reductase subunit M2: rrm2, rrm2b.
6. dCDP <=> dCTP. ATP + dCDP <=> ADP + dCTP (R02326, EC 2.7.4.6). Catalysed by nucleoside-diphosphate kinase: nme4, nme7, nme3, 105013282, nme2a, nme6; adenylate/nucleoside-diphosphate kinase: ak9.
7. New starting compound: UDP <=> dUDP. dUDP + Thioredoxin disulfide + H2O <=> Thioredoxin + UDP (R02018, EC 1.17.4.1). Catalysed by ribonucleoside-diphosphate reductase subunit M1: rrm1; ribonucleoside-diphosphate reductase subunit M2: rrm2, rrm2b.
8. dUDP <=> dUTP. ATP + dUDP <=> ADP + dUTP (R02331, EC 2.7.4.6). Catalysed by nucleoside-diphosphate kinase: nme4, nme7, nme3, 105013282, nme2a, nme6; adenylate/nucleoside-diphosphate kinase: ak9.

Glucuronate pathway (uronate pathway) (module M00014, complete in this genome)
1. UDP-glucose <=> UDP-glucuronate. UDP-glucose + H2O + 2 NAD+ <=> UDP-glucuronate + 2 NADH + 2 H+ (R00286, EC 1.1.1.22). Catalysed by UDPglucose 6-dehydrogenase: ugdh (105009162), 105010885.
2. UDP-glucuronate <=> beta-D-Glucuronoside. UDP-glucuronate + ROH <=> UDP + beta-D-Glucuronoside (R01383, EC 2.4.1.17). Catalysed by glucuronosyltransferase: 105007829, 105010391, 105011163, 105011164, 105011170, 105011171, 105014121, 105018372, 105020498, 105020516, 105020686, ugt5g2 (105024609), 105027373.
3. beta-D-Glucuronoside <=> D-Glucuronate. H2O + beta-D-Glucuronoside <=> D-Glucuronate + Alcohol (R01478, EC 3.2.1.31). Catalysed by beta-glucuronidase: gusb (105008283); klotho: kl (105008237).
4. D-Glucuronate <=> L-Gulonate. L-Gulonate + NADP+ <=> D-Glucuronate + NADPH + H+ (R01481, EC 1.1.1.2). Catalysed by alcohol dehydrogenase (NADP+): akr1a1b (105005908), akr1a1a (105025564).
5. L-Gulonate <=> 3-Dehydro-L-gulonate. L-Gulonate + NAD+ <=> 3-Dehydro-L-gulonate + NADH + H+ (R02640, EC 1.1.1.45). Catalysed by L-gulonate 3-dehydrogenase: cryl1 (105016416).
6. 3-Dehydro-L-gulonate <=> L-Xylulose. Reaction R01905. No gene is listed for this step.
7. L-Xylulose <=> Xylitol. Xylitol + NADP+ <=> L-Xylulose + NADPH + H+ (R01904, EC 1.1.1.10). Catalysed by L-xylulose reductase: dcxr (105005713).
8. Xylitol <=> D-Xylulose. Xylitol + NAD+ <=> D-Xylulose + NADH + H+ (R01896, EC 1.1.1.14). Catalysed by L-iditol 2-dehydrogenase: sord (105030774).
9. D-Xylulose <=> D-Xylulose 5-phosphate. ATP + D-Xylulose <=> ADP + D-Xylulose 5-phosphate (R01639, EC 2.7.1.17). Catalysed by xylulokinase: xylb (105025717).

Heparan sulfate degradation (module M00078, complete in this genome)
1. Heparan sulfate <=> (GlcA)2 (GlcN)1 (GlcNAc)1 (LIdoA)1 (S)4. Heparan sulfate + H2O <=> Heparan sulfate + G13034 (R07811, EC 3.2.1.166, 3.2.1.-). Catalysed by heparanase: hpse (105014724); heparanase 2: hpse2 (105021381).
2. (GlcA)2 (GlcN)1 (GlcNAc)1 (LIdoA)1 (S)4 <=> (GlcA)2 (GlcN)1 (GlcNAc)1 (LIdoA)1 (S)3. G13034 + H2O <=> G13035 + Sulfate (R07812, EC 3.1.6.13). Catalysed by iduronate 2-sulfatase: ids (105027395).
3. (GlcA)2 (GlcN)1 (GlcNAc)1 (LIdoA)1 (S)3 <=> (GlcA)2 (GlcN)1 (GlcNAc)1 (S)3. G13035 + H2O <=> G13036 + L-Iduronic acid (R07813, EC 3.2.1.76). Catalysed by L-iduronidase: idua (105029445).
4. (GlcA)2 (GlcN)1 (GlcNAc)1 (S)3 <=> (GlcA)2 (GlcN)1 (GlcNAc)1 (S)2. G13036 + H2O <=> G13037 + Sulfate (R07814, EC 3.10.1.1). Catalysed by N-sulfoglucosamine sulfohydrolase: sgsh (105012037).
5. (GlcA)2 (GlcN)1 (GlcNAc)1 (S)2 <=> (GlcA)2 (GlcNAc)2 (S)2. Acetyl-CoA + G13037 <=> CoA + G13038 (R07815, EC 2.3.1.78). Catalysed by heparan-alpha-glucosaminide N-acetyltransferase: 114830693.
6. (GlcA)2 (GlcNAc)2 (S)2 <=> (GlcA)2 (GlcNAc)1 (S)2. G13038 + H2O <=> G13039 + N-Acetyl-D-glucosamine (R07816, EC 3.2.1.50). Catalysed by alpha-N-acetylglucosaminidase: 114835212.
7. (GlcA)2 (GlcNAc)1 (S)2 <=> (GlcA)2 (GlcNAc)1 (S)1. Reaction R07817. No gene is listed for this step.
8. (GlcA)2 (GlcNAc)1 (S)1 <=> (GlcA)1 (GlcNAc)1 (S)1. G13040 + H2O <=> G09660 + D-Glucuronate (R07818, EC 3.2.1.31). Catalysed by beta-glucuronidase: gusb.
9. (GlcA)1 (GlcNAc)1 (S)1 <=> (GlcA)1 (GlcNAc)1. G09660 + H2O <=> G02632 + Sulfate (R07819, EC 3.1.6.14). Catalysed by N-acetylglucosamine-6-sulfatase: gnsb (105007344), gnsa (105007789).

beta-Oxidation, peroxisome, VLCFA (module M00861, complete in this genome)
1. (6Z,9Z,12Z,15Z,18Z,21Z)-Tetracosahexaenoyl-CoA => (2E,6Z,9Z,12Z,15Z,18Z,21Z)-Tetracosaheptaenoyl-CoA. (6Z,9Z,12Z,15Z,18Z,21Z)-Tetracosahexaenoyl-CoA + Oxygen <=> (2E,6Z,9Z,12Z,15Z,18Z,21Z)-Tetracosaheptaenoyl-CoA + Hydrogen peroxide (R07934, EC 1.3.3.6). Catalysed by acyl-CoA oxidase: acox1, acox3.
2. (2E,6Z,9Z,12Z,15Z,18Z,21Z)-Tetracosaheptaenoyl-CoA => (3R,6Z,9Z,12Z,15Z,18Z,21Z)-3-Hydroxytetracosahexaenoyl-CoA. (3R,6Z,9Z,12Z,15Z,18Z,21Z)-3-Hydroxytetracosahexaenoyl-CoA <=> (2E,6Z,9Z,12Z,15Z,18Z,21Z)-Tetracosaheptaenoyl-CoA + H2O (R07935, EC 4.2.1.119). Catalysed by (3R)-3-hydroxyacyl-CoA dehydrogenase / 3a,7a,12a-trihydroxy-5b-cholest-24-enoyl-CoA hydratase / enoyl-CoA hydratase 2: hsd17b4 (105014609).
3. (3R,6Z,9Z,12Z,15Z,18Z,21Z)-3-Hydroxytetracosahexaenoyl-CoA => (6Z,9Z,12Z,15Z,18Z,21Z)-3-Oxotetracosahexaenoyl-CoA. (3R,6Z,9Z,12Z,15Z,18Z,21Z)-3-Hydroxytetracosahexaenoyl-CoA + NAD+ <=> (6Z,9Z,12Z,15Z,18Z,21Z)-3-Oxotetracosahexaenoyl-CoA + NADH + H+ (R07936, EC 1.1.1.-). Catalysed by (3R)-3-hydroxyacyl-CoA dehydrogenase / 3a,7a,12a-trihydroxy-5b-cholest-24-enoyl-CoA hydratase / enoyl-CoA hydratase 2: hsd17b4.
4. (6Z,9Z,12Z,15Z,18Z,21Z)-3-Oxotetracosahexaenoyl-CoA => (4Z,7Z,10Z,13Z,16Z,19Z)-Docosahexaenoyl-CoA. (4Z,7Z,10Z,13Z,16Z,19Z)-Docosahexaenoyl-CoA + Acetyl-CoA <=> CoA + (6Z,9Z,12Z,15Z,18Z,21Z)-3-Oxotetracosahexaenoyl-CoA (R07937, EC 2.3.1.16, 2.3.1.176). Catalysed by acetyl-CoA acyltransferase 1: acaa1; sterol carrier protein 2: scp2a (105022798).
5. New starting compound: (6Z,9Z,12Z,15Z,18Z)-Tetracosapentaenoyl-CoA => (2E,6Z,9Z,12Z,15Z,18Z)-Tetracosahexaenoyl-CoA. (6Z,9Z,12Z,15Z,18Z)-Tetracosapentaenoyl-CoA + Oxygen <=> (2E,6Z,9Z,12Z,15Z,18Z)-Tetracosahexaenoyl-CoA + Hydrogen peroxide (R07950, EC 1.3.3.6). Catalysed by acyl-CoA oxidase: acox1, acox3.
6. (2E,6Z,9Z,12Z,15Z,18Z)-Tetracosahexaenoyl-CoA => (3R,6Z,9Z,12Z,15Z,18Z)-3-Hydroxytetracosapentaenoyl-CoA. (3R,6Z,9Z,12Z,15Z,18Z)-3-Hydroxytetracosapentaenoyl-CoA <=> (2E,6Z,9Z,12Z,15Z,18Z)-Tetracosahexaenoyl-CoA + H2O (R07951, EC 4.2.1.119). Catalysed by (3R)-3-hydroxyacyl-CoA dehydrogenase / 3a,7a,12a-trihydroxy-5b-cholest-24-enoyl-CoA hydratase / enoyl-CoA hydratase 2: hsd17b4.
7. (3R,6Z,9Z,12Z,15Z,18Z)-3-Hydroxytetracosapentaenoyl-CoA => (6Z,9Z,12Z,15Z,18Z)-3-Oxotetracosapentaenoyl-CoA. (3R,6Z,9Z,12Z,15Z,18Z)-3-Hydroxytetracosapentaenoyl-CoA + NAD+ <=> (6Z,9Z,12Z,15Z,18Z)-3-Oxotetracosapentaenoyl-CoA + NADH + H+ (R07952, EC 1.1.1.-). Catalysed by (3R)-3-hydroxyacyl-CoA dehydrogenase / 3a,7a,12a-trihydroxy-5b-cholest-24-enoyl-CoA hydratase / enoyl-CoA hydratase 2: hsd17b4.
8. (6Z,9Z,12Z,15Z,18Z)-3-Oxotetracosapentaenoyl-CoA => (4Z,7Z,10Z,13Z,16Z)-Docosapentaenoyl-CoA. (4Z,7Z,10Z,13Z,16Z)-Docosapentaenoyl-CoA + Acetyl-CoA <=> CoA + (6Z,9Z,12Z,15Z,18Z)-3-Oxotetracosapentaenoyl-CoA (R07953, EC 2.3.1.16, 2.3.1.176). Catalysed by acetyl-CoA acyltransferase 1: acaa1; sterol carrier protein 2: scp2a.

Heme biosynthesis, animals and fungi, glycine => heme (module M00868, complete in this genome)
1. Glycine <=> 5-Aminolevulinate. Succinyl-CoA + Glycine <=> 5-Aminolevulinate + CoA + CO2 (R00830, EC 2.3.1.37). Catalysed by 5-aminolevulinate synthase: alas1 (105013539), alas2 (105013802), 105029146.
2. 5-Aminolevulinate <=> Porphobilinogen. 2 5-Aminolevulinate <=> Porphobilinogen + 2 H2O (R00036, EC 4.2.1.24). Catalysed by porphobilinogen synthase: alad (105015038).
3. Porphobilinogen <=> Hydroxymethylbilane. 4 Porphobilinogen + H2O <=> Hydroxymethylbilane + 4 Ammonia (R00084, EC 2.5.1.61). Catalysed by hydroxymethylbilane synthase: hmbsa (105010811), hmbsb (105011804).
4. Hydroxymethylbilane <=> Uroporphyrinogen III. Hydroxymethylbilane <=> Uroporphyrinogen III + H2O (R03165, EC 4.2.1.75). Catalysed by uroporphyrinogen-III synthase: uros (105009360).
5. Uroporphyrinogen III <=> Coproporphyrinogen III. Uroporphyrinogen III <=> Coproporphyrinogen III + 4 CO2 (R03197, EC 4.1.1.37). Catalysed by uroporphyrinogen decarboxylase: urod (105022706).
6. Coproporphyrinogen III <=> Protoporphyrinogen IX. Coproporphyrinogen III + Oxygen <=> Protoporphyrinogen IX + 2 CO2 + 2 H2O (R03220, EC 1.3.3.3). Catalysed by coproporphyrinogen III oxidase: cpox (105007740).
7. Protoporphyrinogen IX <=> Protoporphyrin. Protoporphyrinogen IX + 3 Oxygen <=> Protoporphyrin + 3 Hydrogen peroxide (R03222, EC 1.3.3.4). Catalysed by protoporphyrinogen/coproporphyrinogen III oxidase: ppox (105019144).
8. Protoporphyrin <=> Heme. Protoporphyrin + Fe2+ <=> Heme + 2 H+ (R00310, EC 4.98.1.1). Catalysed by protoporphyrin/coproporphyrin ferrochelatase: fech (105020528).

NAD biosynthesis, tryptophan => quinolinate => NAD (module M00912, complete in this genome)
1. L-Tryptophan <=> L-Formylkynurenine. L-Tryptophan + Oxygen <=> L-Formylkynurenine (R00678, EC 1.13.11.11, 1.13.11.52). Catalysed by tryptophan 2,3-dioxygenase: tdo2a (105027635); indoleamine 2,3-dioxygenase: ido1 (105014035).
2. L-Formylkynurenine <=> L-Kynurenine. L-Formylkynurenine + H2O <=> Formate + L-Kynurenine (R01959, EC 3.5.1.9). Catalysed by arylformamidase: afmid (105012020).
3. L-Kynurenine <=> 3-Hydroxy-L-kynurenine. L-Kynurenine + Oxygen + NADPH + H+ <=> 3-Hydroxy-L-kynurenine + NADP+ + H2O (R01960, EC 1.14.13.9). Catalysed by kynurenine 3-monooxygenase: kmo (105005726).
4. 3-Hydroxy-L-kynurenine <=> 3-Hydroxyanthranilate. 3-Hydroxy-L-kynurenine + H2O <=> 3-Hydroxyanthranilate + L-Alanine (R02668, EC 3.7.1.3). Catalysed by kynureninase: kynu (105022544).
5. 3-Hydroxyanthranilate <=> 2-Amino-3-carboxymuconate semialdehyde. 3-Hydroxyanthranilate + Oxygen <=> 2-Amino-3-carboxymuconate semialdehyde (R02665, EC 1.13.11.6). Catalysed by 3-hydroxyanthranilate 3,4-dioxygenase: haao (105029925).
6. 2-Amino-3-carboxymuconate semialdehyde <=> Quinolinate. Quinolinate + H2O <=> 2-Amino-3-carboxymuconate semialdehyde (R04293). Non-enzymatic.
7. Quinolinate <=> Nicotinate D-ribonucleotide. Nicotinate D-ribonucleotide + Diphosphate + CO2 <=> Quinolinate + 5-Phospho-alpha-D-ribose 1-diphosphate (R03348, EC 2.4.2.19). Catalysed by nicotinate-nucleotide pyrophosphorylase (carboxylating): qprt (105021602).
8. Nicotinate D-ribonucleotide <=> Deamino-NAD+. ATP + Nicotinate D-ribonucleotide <=> Diphosphate + Deamino-NAD+ (R03005, EC 2.7.7.1, 2.7.7.18). Catalysed by nicotinamide mononucleotide adenylyltransferase: nmnat2 (105018116), nmnat3 (105021144), nmnat1 (105022961).
9. Deamino-NAD+ <=> NAD+. ATP + Deamino-NAD+ + L-Glutamine + H2O <=> AMP + Diphosphate + NAD+ + L-Glutamate (R00257, EC 6.3.5.1). Catalysed by NAD+ synthase (glutamine-hydrolysing): nadsyn1 (105017272).

Ubiquinone biosynthesis, eukaryotes, 4-hydroxybenzoate + polyprenyl-PP => ubiquinone (module M00128, complete in this genome)
1. 4-Hydroxybenzoate + all-trans-Polyprenyl diphosphate <=> 4-Hydroxy-3-polyprenylbenzoate. all-trans-Polyprenyl diphosphate + 4-Hydroxybenzoate <=> 4-Hydroxy-3-polyprenylbenzoate + Diphosphate (R05000, EC 2.5.1.39). Catalysed by 4-hydroxybenzoate polyprenyltransferase: coq2 (105014679).
2. 4-Hydroxy-3-polyprenylbenzoate <=> 3,4-Dihydroxy-5-polyprenylbenzoate. 4-Hydroxy-3-polyprenylbenzoate + 2 Reduced [2Fe-2S] ferredoxin + Oxygen + 2 H+ <=> 3,4-Dihydroxy-5-polyprenylbenzoate + 2 Oxidized [2Fe-2S] ferredoxin + H2O (R08770, EC 1.14.15.45). Catalysed by 4-hydroxy-3-polyprenylbenzoate 5-hydroxylase / 2-methoxy-6-polyprenylphenol 4-hydroxylase: coq6 (105026441).
3. 3,4-Dihydroxy-5-polyprenylbenzoate <=> 3-Methoxy-4-hydroxy-5-polyprenylbenzoate. 3,4-Dihydroxy-5-polyprenylbenzoate + S-Adenosyl-L-methionine <=> 3-Methoxy-4-hydroxy-5-polyprenylbenzoate + S-Adenosyl-L-homocysteine (R08771, EC 2.1.1.114). Catalysed by polyprenyldihydroxybenzoate methyltransferase / 3-demethylubiquinol 3-O-methyltransferase: coq3 (105028972).
4. 3-Methoxy-4-hydroxy-5-polyprenylbenzoate <=> 2-Polyprenyl-6-methoxyphenol. 3-Methoxy-4-hydroxy-5-polyprenylbenzoate <=> 2-Polyprenyl-6-methoxyphenol + CO2 (R08772, EC 4.1.1.130). Catalysed by 4-hydroxy-3-methoxy-5-polyprenylbenzoate decarboxylase: coq4 (105015033).
5. 2-Polyprenyl-6-methoxyphenol <=> 2-Methoxy-6-all-trans-polyprenyl-1,4-benzoquinol. 2-Polyprenyl-6-methoxyphenol + 2 Reduced [2Fe-2S] ferredoxin + Oxygen + 2 H+ <=> 2-Methoxy-6-all-trans-polyprenyl-1,4-benzoquinol + 2 Oxidized [2Fe-2S] ferredoxin + H2O (R13426, EC 1.14.15.46). Catalysed by 4-hydroxy-3-polyprenylbenzoate 5-hydroxylase / 2-methoxy-6-polyprenylphenol 4-hydroxylase: coq6.
6. 2-Methoxy-6-all-trans-polyprenyl-1,4-benzoquinol <=> 5-Methoxy-2-methyl-3-(all-trans-polyprenyl)benzene-1,4-diol. S-Adenosyl-L-methionine + 2-Methoxy-6-all-trans-polyprenyl-1,4-benzoquinol <=> S-Adenosyl-L-homocysteine + 5-Methoxy-2-methyl-3-(all-trans-polyprenyl)benzene-1,4-diol (R09737, EC 2.1.1.201). Catalysed by 2-methoxy-6-polyprenyl-1,4-benzoquinol methylase: coq5 (105014056).
7. 5-Methoxy-2-methyl-3-(all-trans-polyprenyl)benzene-1,4-diol => 2-Polyprenyl-3-methyl-6-methoxy-1,4-benzoquinone. Reaction R13456. No gene is listed for this step.
8. 2-Polyprenyl-3-methyl-6-methoxy-1,4-benzoquinone <=> 2-Polyprenyl-3-methyl-5-hydroxy-6-methoxy-1,4-benzoquinone. 2-Polyprenyl-3-methyl-6-methoxy-1,4-benzoquinone + NADH + Oxygen <=> 2-Polyprenyl-3-methyl-5-hydroxy-6-methoxy-1,4-benzoquinone + NAD+ + H2O (R13408, EC 1.14.13.253). Catalysed by 3-demethoxyubiquinone 3-hydroxylase (NADH): coq7 (105012220).
9. 2-Polyprenyl-3-methyl-5-hydroxy-6-methoxy-1,4-benzoquinone <=> Ubiquinone. 2-Polyprenyl-3-methyl-5-hydroxy-6-methoxy-1,4-benzoquinone + S-Adenosyl-L-methionine <=> Ubiquinone + S-Adenosyl-L-homocysteine (R08781, EC 2.1.1.64). Catalysed by polyprenyldihydroxybenzoate methyltransferase / 3-demethylubiquinol 3-O-methyltransferase: coq3.

Tryptophan metabolism, tryptophan => kynurenine => 2-aminomuconate (module M00038, complete in this genome)
1. L-Tryptophan <=> L-Formylkynurenine. Reaction R00678 (tdo2a, ido1), as in step 1 of module M00912.
2. L-Formylkynurenine <=> L-Kynurenine. Reaction R01959 (afmid), as in step 2 of module M00912.
3. L-Kynurenine <=> 3-Hydroxy-L-kynurenine. Reaction R01960 (kmo), as in step 3 of module M00912.
4. 3-Hydroxy-L-kynurenine <=> 3-Hydroxyanthranilate. Reaction R02668 (kynu), as in step 4 of module M00912.
5. 3-Hydroxyanthranilate <=> 2-Amino-3-carboxymuconate semialdehyde. Reaction R02665 (haao), as in step 5 of module M00912.
6. 2-Amino-3-carboxymuconate semialdehyde <=> 2-Aminomuconate semialdehyde. 2-Amino-3-carboxymuconate semialdehyde <=> 2-Aminomuconate semialdehyde + CO2 (R04323, EC 4.1.1.45). Catalysed by aminocarboxymuconate-semialdehyde decarboxylase: acmsd (105024928).
7. 2-Aminomuconate semialdehyde <=> 2-Aminomuconate. 2-Aminomuconate semialdehyde + NAD+ + H2O <=> 2-Aminomuconate + H+ + NADH (R03889, EC 1.2.1.32). Catalysed by aminomuconate-semialdehyde dehydrogenase: aldh8a1 (105018002).

C5 isoprenoid biosynthesis, mevalonate pathway (module M00095, complete in this genome)
1. Acetyl-CoA <=> Acetoacetyl-CoA. Reaction R00238 (acat2, acat1, acaa2, hadhb, acaa1), as in step 28 of module M00087.
2. Acetoacetyl-CoA + Acetyl-CoA <=> (S)-3-Hydroxy-3-methylglutaryl-CoA. (S)-3-Hydroxy-3-methylglutaryl-CoA + CoA <=> Acetyl-CoA + H2O + Acetoacetyl-CoA (R01978, EC 2.3.3.10). Catalysed by hydroxymethylglutaryl-CoA synthase: hmgcs1 (105021720).
3. (S)-3-Hydroxy-3-methylglutaryl-CoA <=> (R)-Mevalonate. (R)-Mevalonate + CoA + 2 NADP+ <=> (S)-3-Hydroxy-3-methylglutaryl-CoA + 2 NADPH + 2 H+ (R02082, EC 1.1.1.34). Catalysed by hydroxymethylglutaryl-CoA reductase (NADPH): hmgcr (105009321), 105015131.
4. (R)-Mevalonate <=> (R)-5-Phosphomevalonate. ATP + (R)-Mevalonate <=> ADP + (R)-5-Phosphomevalonate (R02245, EC 2.7.1.36). Catalysed by mevalonate kinase: mvk (105014440).
5. (R)-5-Phosphomevalonate <=> (R)-5-Diphosphomevalonate. ATP + (R)-5-Phosphomevalonate <=> ADP + (R)-5-Diphosphomevalonate (R03245, EC 2.7.4.2). Catalysed by phosphomevalonate kinase: pmvk (105019172).
6. (R)-5-Diphosphomevalonate <=> Isopentenyl diphosphate. ATP + (R)-5-Diphosphomevalonate <=> ADP + Orthophosphate + Isopentenyl diphosphate + CO2 (R01121, EC 4.1.1.33). Catalysed by diphosphomevalonate decarboxylase: mvda (105015965).
7. Isopentenyl diphosphate <=> Dimethylallyl diphosphate (R01123, EC 5.3.3.2). Catalysed by isopentenyl-diphosphate Delta-isomerase: idi1 (105019445).

Purine degradation, xanthine => urea (module M00546, complete in this genome)
1. Xanthine <=> Urate. Reaction R02103 (xdh), as in step 7 of module M00958. Alternatively: Reaction R02107 (xdh), as in step 7 of module M00958.
2. Urate <=> 5-Hydroxyisourate. Urate + Oxygen + H2O <=> 5-Hydroxyisourate + Hydrogen peroxide (R02106, EC 1.7.3.3). Catalysed by urate oxidase: uox (105008143).
3. 5-Hydroxyisourate <=> 5-Hydroxy-2-oxo-4-ureido-2,5-dihydro-1H-imidazole-5-carboxylate. 5-Hydroxyisourate + H2O <=> 5-Hydroxy-2-oxo-4-ureido-2,5-dihydro-1H-imidazole-5-carboxylate (R06601, EC 3.5.2.17). Catalysed by 5-hydroxyisourate hydrolase: 105015986, 105031142.
4. 5-Hydroxy-2-oxo-4-ureido-2,5-dihydro-1H-imidazole-5-carboxylate <=> (S)-Allantoin. 5-Hydroxy-2-oxo-4-ureido-2,5-dihydro-1H-imidazole-5-carboxylate <=> (S)-Allantoin + CO2 (R06604, EC 4.1.1.97). Catalysed by 2-oxo-4-hydroxy-4-carboxy-5-ureidoimidazoline decarboxylase: urad (105021951).
5. (S)-Allantoin <=> Allantoate. (S)-Allantoin + H2O <=> Allantoate (R02425, EC 3.5.2.5). Catalysed by allantoinase: zgc:103559 (105025627).
6. Allantoate <=> Urea. Allantoate + H2O <=> (S)-Ureidoglycolate + Urea (R02422, EC 3.5.3.4). Catalysed by allantoicase: allc (105024821).

Steroid hormone biosynthesis, cholesterol => pregnenolone => progesterone (module M00107, complete in this genome)
1. Cholesterol <=> 20alpha-Hydroxycholesterol. Cholesterol + Oxygen + 2 H+ + 2 Reduced adrenal ferredoxin <=> 20alpha-Hydroxycholesterol + H2O + 2 Oxidized adrenal ferredoxin (R01454, EC 1.14.15.6). Catalysed by cholesterol monooxygenase (side-chain-cleaving): 105007422.
2. 20alpha-Hydroxycholesterol <=> 20alpha,22beta-Dihydroxycholesterol. 20alpha-Hydroxycholesterol + Oxygen + 2 Reduced adrenal ferredoxin + 2 H+ <=> 20alpha,22beta-Dihydroxycholesterol + H2O + 2 Oxidized adrenal ferredoxin (R04854, EC 1.14.15.6). Catalysed by cholesterol monooxygenase (side-chain-cleaving): 105007422.
3. From the substrate of step 1: Cholesterol <=> 22(R)-Hydroxycholesterol. Cholesterol + Oxygen + 2 Reduced adrenal ferredoxin + 2 H+ <=> 22(R)-Hydroxycholesterol + H2O + 2 Oxidized adrenal ferredoxin (R02723, EC 1.14.15.6). Catalysed by cholesterol monooxygenase (side-chain-cleaving): 105007422.
4. 22(R)-Hydroxycholesterol <=> 20alpha,22beta-Dihydroxycholesterol. 22(R)-Hydroxycholesterol + Oxygen + 2 Reduced adrenal ferredoxin + 2 H+ <=> 20alpha,22beta-Dihydroxycholesterol + H2O + 2 Oxidized adrenal ferredoxin (R04855, EC 1.14.15.6). Catalysed by cholesterol monooxygenase (side-chain-cleaving): 105007422.
5. 20alpha,22beta-Dihydroxycholesterol <=> Pregnenolone. 20alpha,22beta-Dihydroxycholesterol + Oxygen + 2 Reduced adrenal ferredoxin + 2 H+ <=> 4-Methylpentanal + Pregnenolone + 2 H2O + 2 Oxidized adrenal ferredoxin (R03933, EC 1.14.15.6). Catalysed by cholesterol monooxygenase (side-chain-cleaving): 105007422.
6. Pregnenolone <=> Progesterone. Pregnenolone + NAD+ <=> Progesterone + NADH + H+ (R02216, EC 1.1.1.145, 5.3.3.1). Catalysed by 3beta-hydroxy-Delta5-steroid dehydrogenase / steroid Delta-isomerase: hsd3b1 (105016430).

Pyrimidine degradation, uracil => beta-alanine, thymine => 3-aminoisobutanoate (module M00046, complete in this genome)
1. Uracil <=> 5,6-Dihydrouracil. 5,6-Dihydrouracil + NADP+ <=> Uracil + NADPH + H+ (R00978, EC 1.3.1.2). Catalysed by dihydropyrimidine dehydrogenase (NADP+): dpyda.1 (105022585).
2. 5,6-Dihydrouracil <=> 3-Ureidopropionate. 5,6-Dihydrouracil + H2O <=> 3-Ureidopropionate (R02269, EC 3.5.2.2). Catalysed by dihydropyrimidinase: dpys (105019218).
3. 3-Ureidopropionate <=> beta-Alanine. 3-Ureidopropionate + H2O <=> beta-Alanine + CO2 + Ammonia (R00905, EC 3.5.1.6). Catalysed by beta-ureidopropionase: upb1 (105014180).
4. New starting compound: Thymine <=> (R)-5,6-Dihydrothymine. (R)-5,6-Dihydrothymine + NADP+ <=> Thymine + NADPH + H+ (R01415, EC 1.3.1.2). Catalysed by dihydropyrimidine dehydrogenase (NADP+): dpyda.1.
5. (R)-5,6-Dihydrothymine <=> (R)-3-Ureidoisobutyrate. (R)-5,6-Dihydrothymine + H2O <=> (R)-3-Ureidoisobutyrate (R03055, EC 3.5.2.2). Catalysed by dihydropyrimidinase: dpys.
6. (R)-3-Ureidoisobutyrate <=> (R)-3-Amino-2-methylpropanoate. (R)-3-Ureidoisobutyrate + H2O <=> (R)-3-Amino-2-methylpropanoate + CO2 + Ammonia (R04666, EC 3.5.1.6). Catalysed by beta-ureidopropionase: upb1.

Tyrosine degradation, tyrosine => homogentisate (module M00044, complete in this genome)
1. L-Tyrosine <=> 3-(4-Hydroxyphenyl)pyruvate. L-Tyrosine + 2-Oxoglutarate <=> 3-(4-Hydroxyphenyl)pyruvate + L-Glutamate (R00734, EC 2.6.1.1, 2.6.1.5). Catalysed by tyrosine aminotransferase: tat; aspartate aminotransferase, cytoplasmic: 105006879, got1 (105021383); aspartate aminotransferase, mitochondrial: got2b (105016125), got2a (105023465). Alternatively: L-Tyrosine + H2O + Oxygen <=> 3-(4-Hydroxyphenyl)pyruvate + Ammonia + Hydrogen peroxide (R00729, EC 1.4.3.2). Catalysed by L-amino-acid oxidase: il4i1 (105024042).
2. 3-(4-Hydroxyphenyl)pyruvate <=> Homogentisate. 3-(4-Hydroxyphenyl)pyruvate + Oxygen <=> Homogentisate + CO2 (R02521, EC 1.13.11.27). Catalysed by 4-hydroxyphenylpyruvate dioxygenase: hpda (105006828), hpdb (105024848).
3. Homogentisate <=> 4-Maleylacetoacetate. Homogentisate + Oxygen <=> 4-Maleylacetoacetate (R02519, EC 1.13.11.5). Catalysed by homogentisate 1,2-dioxygenase: hgd (105019622).
4. 4-Maleylacetoacetate <=> 4-Fumarylacetoacetate (R03181, EC 5.2.1.2). Catalysed by maleylacetoacetate isomerase: gstz1 (105026437).
5. 4-Fumarylacetoacetate <=> Acetoacetate + Fumarate. Acetoacetate + Fumarate <=> 4-Fumarylacetoacetate + H2O (R01364, EC 3.7.1.2). Catalysed by fumarylacetoacetase: fah (105014486).

Tetrahydrobiopterin biosynthesis, GTP => BH4 (module M00842, complete in this genome)
1. GTP <=> Formamidopyrimidine nucleoside triphosphate. GTP + H2O <=> Formamidopyrimidine nucleoside triphosphate (R00428, EC 3.5.4.16). Catalysed by GTP cyclohydrolase IA: 105010711, gch1 (105023276).
2. Formamidopyrimidine nucleoside triphosphate <=> 2,5-Diaminopyrimidine nucleoside triphosphate. Formamidopyrimidine nucleoside triphosphate + H2O <=> 2,5-Diaminopyrimidine nucleoside triphosphate + Formate (R05046, EC 3.5.4.16). Catalysed by GTP cyclohydrolase IA: 105010711, gch1.
3. 2,5-Diaminopyrimidine nucleoside triphosphate <=> 2,5-Diamino-6-(5'-triphosphoryl-3',4'-trihydroxy-2'-oxopentyl)-amino-4-oxopyrimidine (R05048, EC 3.5.4.16). Catalysed by GTP cyclohydrolase IA: 105010711, gch1.
4. 2,5-Diamino-6-(5'-triphosphoryl-3',4'-trihydroxy-2'-oxopentyl)-amino-4-oxopyrimidine <=> 7,8-Dihydroneopterin 3'-triphosphate. 7,8-Dihydroneopterin 3'-triphosphate + H2O <=> 2,5-Diamino-6-(5'-triphosphoryl-3',4'-trihydroxy-2'-oxopentyl)-amino-4-oxopyrimidine (R04639, EC 3.5.4.16). Catalysed by GTP cyclohydrolase IA: 105010711, gch1.
5. 7,8-Dihydroneopterin 3'-triphosphate <=> 6-Pyruvoyltetrahydropterin. 7,8-Dihydroneopterin 3'-triphosphate <=> 6-Pyruvoyltetrahydropterin + Triphosphate (R04286, EC 4.2.3.12). Catalysed by 6-pyruvoyltetrahydropterin/6-carboxytetrahydropterin synthase: pts (105023007).
6. 6-Pyruvoyltetrahydropterin <=> Tetrahydrobiopterin. Tetrahydrobiopterin + 2 NADP+ <=> 6-Pyruvoyltetrahydropterin + 2 NADPH + 2 H+ (R08208, EC 1.1.1.153). Catalysed by sepiapterin reductase: spra (105015102).

Pyrimidine deoxyribonucleotide biosynthesis, UDP => dTTP (module M00938, complete in this genome)
1. UDP <=> dUDP. Reaction R02018 (rrm1, rrm2, rrm2b), as in step 7 of module M00053.
2. dUDP <=> dUTP. Reaction R02331 (nme4, nme7, nme3, 105013282, nme2a, nme6, ak9), as in step 8 of module M00053.
3. dUTP <=> dUMP. dUTP + H2O <=> dUMP + Diphosphate (R02100, EC 3.6.1.23). Catalysed by dUTP diphosphatase: dut (105022665).
4. dUMP <=> dTMP. dUMP + 5,10-Methylenetetrahydrofolate <=> Dihydrofolate + dTMP (R02101, EC 2.1.1.45). Catalysed by thymidylate synthase: tyms (105019340).
5. dTMP <=> dTDP. ATP + dTMP <=> ADP + dTDP (R02094, EC 2.7.4.9). Catalysed by dTMP kinase: dtymk (105025630).
6. dTDP <=> dTTP. ATP + dTDP <=> ADP + dTTP (R02093, EC 2.7.4.6). Catalysed by nucleoside-diphosphate kinase: nme4, nme7, nme3, 105013282, nme2a, nme6; adenylate/nucleoside-diphosphate kinase: ak9.

Urea cycle (module M00029, complete in this genome)
1. Ammonia <=> Carbamoyl phosphate. 2 ATP + Ammonia + CO2 + H2O <=> 2 ADP + Orthophosphate + Carbamoyl phosphate (R00149, EC 6.3.4.16). Catalysed by carbamoyl-phosphate synthase (ammonia): cps1 (105008497).
2. Carbamoyl phosphate + L-Ornithine <=> L-Citrulline. Carbamoyl phosphate + L-Ornithine <=> Orthophosphate + L-Citrulline (R01398, EC 2.1.3.3). Catalysed by ornithine carbamoyltransferase: otc (105009470).
3. L-Citrulline + L-Aspartate <=> N-(L-Arginino)succinate. ATP + L-Citrulline + L-Aspartate <=> AMP + Diphosphate + N-(L-Arginino)succinate (R01954, EC 6.3.4.5). Catalysed by argininosuccinate synthase: ass1 (105015011).
4. N-(L-Arginino)succinate <=> L-Arginine + Fumarate. N-(L-Arginino)succinate <=> Fumarate + L-Arginine (R01086, EC 4.3.2.1). Catalysed by argininosuccinate lyase: asl (105009752).
5. L-Arginine <=> L-Ornithine + Urea. L-Arginine + H2O <=> L-Ornithine + Urea (R00551, EC 3.5.3.1). Catalysed by arginase: arg1 (105006476), arg2 (105015940).

Pyrimidine ribonucleotide biosynthesis, UMP => UDP/UTP,CDP/CTP (module M00052, complete in this genome)
1. UMP <=> UDP. ATP + UMP <=> ADP + UDP (R00158, EC 2.7.4.14). Catalysed by UMP-CMP kinase: cmpk1 (105030370); UMP-CMP kinase 2, mitochondrial: cmpk2 (105026588).
